# De Novo Triacylglycerol Biosynthesis TG(14:1(9Z)/22:6(4Z,7Z,10Z,13Z,16Z,19Z)/22:5(4Z,7Z,10Z,13Z,16Z)) (SMP0170704, PW172373)

Organism: Rattus norvegicus
Category: Metabolite Pathway / Metabolic
Propagated by homology from SMP0021173

## Summary
A triglyceride (TG, triacylglycerol, TAG, or triacylglyceride) is an ester derived from glycerol and three fatty acids. Triglycerides are the main constituents of body fat in humans and other animals, as well as vegetable fat. They are also present in the blood to enable the bidirectional transference of adipose fat and blood glucose from the liver, and are a major component of human skin oils. (Wikipedia) De novo biosynthesis of triglycerides is also known as the phosphatidic acid pathway, and it is mainly associated with the liver and adipose tissue. All membrane-localized enzymes are coloured dark green in the image. First, dihydroxyacetone phosphate (or glycerone phosphate) from glycolysis is used by the cytosolic enzyme glycerol-3-phosphate dehydrogenase [NAD(+)] to synthesize sn-glycerol 3-phosphate. Second, the mitochondrial outer membrane enzyme glycerol-3-phosphate acyltransferase esterifies an acyl-group to the sn-1 position of sn-glycerol 3-phosphate to form 1-acyl-sn-glycerol 3-phosphate (lysophosphatidic acid or LPA). The next three steps are localized to the endoplasmic reticulum membrane. The enzyme 1-acyl-sn-glycerol-3-phosphate acyltransferase converts LPA into phosphatidic acid (1,2-diacyl-sn-glycerol 3-phosphate) by esterifying an acyl-group to the sn-2 position of the glycerol backbone. Next, magnesium-dependent phosphatidate phosphatase catalyzes the conversion of phosphatidic acid into diacylglycerol. Last, the enzyme diacylglycerol O-acyltransferase synthesizes triacylglycerol from diacylglycerol and a fatty acyl-CoA.

## Reactions among these elements
1. Dihydroxyacetone phosphate + NADH => Glycerol 3-phosphate + NAD; catalyst: Glycerol-3-phosphate dehydrogenase [NAD(+)], cytoplasmic
2. Myristoleoyl-CoA + Glycerol 3-phosphate => Coenzyme A + LysoPA(14:1(9Z)/0:0); catalyst: Glycerol-3-phosphate acyltransferase (Gpat2)
3. LysoPA(14:1(9Z)/0:0) + Docosahexaenoyl-CoA => Coenzyme A + PA(14:1(9Z)/22:6(4Z,7Z,10Z,13Z,16Z,19Z)); catalyst: 1-Acyl-sn-glycerol-3-phosphate acyltransferase
4. PA(14:1(9Z)/22:6(4Z,7Z,10Z,13Z,16Z,19Z)) + Water => DG(14:1(9Z)/22:6(4Z,7Z,10Z,13Z,16Z,19Z)/0:0) + Phosphate; catalyst: Phosphatidate phosphatase
5. DG(14:1(9Z)/22:6(4Z,7Z,10Z,13Z,16Z,19Z)/0:0) + Osbondoyl-CoA => TG(14:1(9Z)/22:6(4Z,7Z,10Z,13Z,16Z,19Z)/22:5(4Z,7Z,10Z,13Z,16Z)) + Coenzyme A; catalyst: Diacylglycerol O-acyltransferase

## Proteins
Glycerol-3-phosphate dehydrogenase [NAD(+)], cytoplasmic (Gpd1, Q5I0F4)

## Metabolites
Coenzyme A; DG(14:1(9Z)/22:6(4Z,7Z,10Z,13Z,16Z,19Z)/0:0); Dihydroxyacetone phosphate; Docosahexaenoyl-CoA; Glycerol 3-phosphate; Hydrogen Ion; LysoPA(14:1(9Z)/0:0); Myristoleoyl-CoA; NAD; NADH; Osbondoyl-CoA; PA(14:1(9Z)/22:6(4Z,7Z,10Z,13Z,16Z,19Z)); Phosphate; TG(14:1(9Z)/22:6(4Z,7Z,10Z,13Z,16Z,19Z)/22:5(4Z,7Z,10Z,13Z,16Z)); Water

## References
PMID 15057822, PMID 22673903